Folate Metabolism in an organism or community that the file does not name
Subsystem of NT5022 (franciscozorrilla/melanie_screen_GEMs), a genome-scale metabolic model of an organism or community that the file does not name. It holds 12 reactions and 8 genes.
The model file names no subsystems; reactions are grouped by the subsystem or pathway that their identifiers have in BiGG, VMH, KEGG or MetaCyc, so a group may be only a fragment of its pathway.

- NADPH + Folate => 7,8-Dihydrofolate + NADP+ in the cytosol. Folate reductase (EC 1.5.1.3), encoded by NZ_CP028341_1_403.
- ATP + Formate + 5,6,7,8-Tetrahydrofolate => 10-Formyltetrahydrofolate + ADP + Phosphate in the cytosol. Formate-tetrahydrofolate ligase (EC 6.3.4.3), encoded by NZ_CP028341_1_177.
- H2O + 5,10-Methenyltetrahydrofolate <=> 10-Formyltetrahydrofolate + H+ in the cytosol. Methenyltetrahydrofolate cyclohydrolase (EC 3.5.4.9), encoded by NZ_CP028341_1_177 or NZ_CP028341_1_766.
- Glycolaldehyde + H2O + NAD+ => Glycolate + 2 H+ + NADH in the cytosol. Glycolaldehyde dehydrogenase (EC 1.2.1.21), no gene assigned.
- Glycine + NAD+ + 5,6,7,8-Tetrahydrofolate => CO2 + 5,10-Methylenetetrahydrofolate + NADH + Ammonium in the cytosol. Glycine Cleavage System (EC 2.1.2.10), encoded by NZ_CP028341_1_1123 or NZ_CP028341_1_1505.
- 5,10-Methylenetetrahydrofolate + NADP+ <=> 5,10-Methenyltetrahydrofolate + NADPH in the cytosol. Methylenetetrahydrofolate dehydrogenase (NADP) (EC 1.5.1.5), encoded by NZ_CP028341_1_766.
- 5,10-Methylenetetrahydrofolate + NAD+ => 5,10-Methenyltetrahydrofolate + NADH in the cytosol. Methylenetetrahydrofolate dehydrogenase  NAD (EC 1.5.1.15), encoded by NZ_CP028341_1_766.
- 2 H+ + 5,10-Methylenetetrahydrofolate + NADH => 5-Methyltetrahydrofolate + NAD+ in the cytosol. 5,10-methylenetetrahydrofolate reductase (NADH) (EC 1.5.1.20), encoded by NZ_CP028341_1_855.
- H+ + 5,10-Methylenetetrahydrofolate + NADH => 5-Methyltetrahydrofolate + NAD+ in the cytosol. 5,10-methylenetetrahydrofolate reductase (NADH) (EC 1.5.1.20), encoded by NZ_CP028341_1_855.
- 2 H+ + 5,10-Methylenetetrahydrofolate + NADPH => 5-Methyltetrahydrofolate + NADP+ in the cytosol. 5 10 methylenetetrahydrofolatereductase  NADPH (EC 1.5.1.20), encoded by NZ_CP028341_1_855.
- ATP + 2 Amino 4 hydroxy 6 hydroxymethyl 7 8 dihydropteridine => AMP + H+ + 2 Amino 4 hydroxy 6 hydroxymethyl 7 8 dihydropteridine diphosphate C7H8N5O8P2 in the cytosol. 2-amino-4-hydroxy-6-hydroxymethyldihydropteridine diphosphokinase, encoded by NZ_CP028341_1_416.
- 4-Aminobenzoate + 2 Amino 4 hydroxy 6 hydroxymethyl 7 8 dihydropteridine diphosphate C7H8N5O8P2 => Dihydropteroate + Diphosphate in the cytosol. Dihydropteroate synthase (EC 2.5.1.15), encoded by NZ_CP028341_1_415.